Exchange/demand reactions in Homo sapiens (part 1 of 2)
Subsystem of Generic genome-scale metabolic model of Homo sapiens (QuantitativeBiology/ai-hackathon-humangem), a genome-scale metabolic model of Homo sapiens. It holds 1652 reactions.

Boundary reactions, extracellular, leaves the system: 1-Acyl Phosphoglycerol; fatty acid 9-cis-retinol; adrenic acid; eicosanoate; arachidonate; ATP; Beta-Tocopherol; DPA; ceramide-1P pool; DHA; 1,2-diacylglycerol-LD-TAG pool; (4Z,7Z,10Z,13Z,16Z)-DPA; dihomo-gamma-linolenate; omega-3-arachidonic acid; elaidate; Ley Glycolipid; (S)-Glycerate; glycogenin G4G7; Glycogen, Structure 4 (Glycogenin-1,6-{2[1,4-Glc], [1,4-Glc]}); Glycogen, Structure 5 (Glycogenin-2[1,4-Glc]); palmitate; palmitolate; cerotic acid; histamine; margaric acid; lignocerate; (6Z,9Z)-octadecadienoic acid; gamma-linolenate; 2-lysolecithin pool; 1-acylglycerol-3P pool; nervonic acid; stearate; oleate; PC-LD pool; PE-LD pool; PG-CL pool; (3S)-phytanic acid; PS-LD pool; pentadecylic acid; retinyl-ester; 9-cis-retinol; 11-cis-retinol; stearidonic acid; TAG-VLDL pool; (6Z,9Z,12Z,15Z,18Z,21Z)-THA; (9Z,12Z,15Z,18Z,21Z)-TPA; (6Z,9Z,12Z,15Z,18Z)-TPA; (9Z,12Z,15Z,18Z)-TTA; EPA; myristic acid; cis-vaccenic acid; Cholesterol Ester; cholesterol-ester pool; cholest-5-ene-3beta,7alpha,24(S)-triol; cholest-5-ene-3beta,7alpha,25-triol; cholest-5-ene-3beta,7alpha,27-triol; 4-aminobutanal; 6-[(1S,2R)-1,2-dihydroxy-3-triphosphooxypropyl]-7,8-dihydropterin; CTP; dGMP; dGTP; glycerone; DHAP; dTMP; dTTP; FAD; formaldehyde; glucose-1-phosphate; isomaltose; 3-keto-beta-D-galactose; lactose-6-phosphate; 3-ketolactose; gamma-glutamyl-beta-cyanoalanine; uroporphyrinogen I; coproporphyrinogen I; gamma-glutamyl-3-aminopropiononitrile; GM2; GM1; PRPP; UDP-glucose; prostaglandin H2; prostaglandin I2; CDP; dTDP; L-3-cyanoalanine; antichymotrypsin; antitrypsin; apoA1; fibrinogen; haptoglobin; plasminogen; prothrombin; MAM00186e; chitobiose; taurolithocholate; glycolithocholate; tauroursodeoxycholate; glycoursodeoxycholate; sulfochenodeoxycholate; Gm4-Pool; glutathionyl-leukotriene C4; S-glutathionyl-2-4-dinitrobenzene; S-glutathionyl-ethacrynic acid; lithocholate; ursodeoxycholate; sulfoglycolithocholate; sulfotaurolithocholate; reverse triiodthyronine; prostaglandin A1; prostaglandin A2; prostaglandin B1; prostaglandin B2; prostaglandin C1; prostaglandin C2; prostaglandin D1; prostaglandin D3; prostaglandin E3; prostaglandin F1alpha; prostaglandin F2beta; prostaglandin G2; malonyl-CoA; eicosanoyl-CoA; CoA; 3-oxodocosanoyl-CoA; spermine monoaldehyde; spermidine monoaldehyde 2; spermidine dialdehyde; hypothiocyanite; spermidine monoaldehyde 1; maltopentaose; beta-casomorphin; beta-casomorphin (1-6); neocasomorphin; neocasomorphin (1-5); apelin-13; apelin-(1-12); maltoheptaose; maltononaose; cyanosulfurous acid anion; Cyanate; 2,3-cyclic-UMP; 3-UMP; kinetensin; kinetensin 1-7; kinetensin 1-8; neuromedin N; neuromedin N(1-4); kinetensin 1-3; kinetensin 4-8; N-acetyl-seryl-aspartyl-lysyl-proline.

Boundary reactions, extracellular, leaves the system: N-acetyl-seryl-aspartate; lysyl-proline; hypochlorite; nitryl-chloride; gamma-CEHC-glucuronide; gamma-carboxyethyl-hydroxychroman; UDP-galactose; ceramide pool; D-galactosyl-N-acylsphingosine; alloxan; CDP-ethanolamine; 1,2-Diacyl-Sn-Glycerol (Didodecanoyl, N-C12:0); alpha-CEHC-glucuronide; 3-carboxy-alpha-chromanol; hepoxilin A3; 3-Hydroxy Butyryl Carnitine; 3-Hydroxydodecanoylcarnitine; 3-Hydroxydecanoylcarnitine; 3-Hydroxyhexadecenoylcarnitine; 3-Hydroxyhexadecanoylcarnitine; 3-Hydroxy-Isovaleryl Carnitine; 3-Hydroxyoctadecadienoylcarnitine; 3-Hydroxyoctadecanoyl Carnitine; 3-Hydroxy-Octadecenoyl Carnitine; 3-Hydroxy-Tetradecanoyl Carnitine; 3-Hydroxy Tetradecenoyl-7-Carnitine; 3-Hydroxy Trans7,10-Hexadecadienoyl Carnitine; 3-Hydroxy Trans5,8Tetradecadienoyl Carnitine; Decenoyl Carnitine; Decanoyl Carnitine; Sebacoyl Carnitine; Dodecanedioyl Carnitine; hexadecanedioic acid mono-L-carnitine ester; malonyl-carnitine; O-butanoylcarnitine; Succinyl Carnitine; Tiglyl Carnitine; Glutaryl Carnitine; Hexanoyl Carnitine; Adipoyl Carnitine; Octenoyl Carnitine; L-octanoylcarnitine; Suberyl Carnitine; Dodecenoyl Carnitine; dodecanoylcarnitine; Decadienoyl Carnitine; cis-erucic acid; behenic acid; docosanedioic acid; Isovaleryl Carnitine; Tetradecadienoyl Carnitine; Tetradecenoyl Carnitine; benzo[a]pyrene; naphthalene; aflatoxin B1; trichloroethene; bromobenzene; 7,12-dimethylbenz[a]anthracene; 4-(n-nitrosomethylamino)-1-(3-pyridyl)-1-butanone; 1-nitronaphthalene; 1,1-dichloroethylene; 1,2-dibromoethane; trans-4-hydroxy-L-proline; cobamide-coenzyme; D-alanyl-D-alanine; Beta-Glucans; carnosine; 3alpha,12alpha-dihydroxy-5beta-cholanate; Beta Glucan-Glycocholate Complex; beta glucan-taurocholic acid complex; beta glucan-taurodeoxycholic acid complex; Glycyl-Glycine; Glycylsarcosine; Gums; guar gum-deoxyxholic acid complex; Guar Gum-Glycocholate Complex; guar gum-taurocholic acid complex; Leucyl-Glycine; Leucylleucine; Pectin; pectin-deoxycholic acid complex; Pectin-Glycocholate Complex; pectin-taurocholic acid complex; Psyllium; psillium-glycocholic acid complex; psyllium-taurocholic acid complex; psyllium-taurodeoxycholic acid complex; S-Sulfo-L-Cysteine; taurodeoxycholate; cysteamine; dephospho-CoA; FMN; hypotaurine; phosphopantetheine; pantetheine; ubiquinone; ubiquinol; 4-hydroxyphenylpyruvate; 3-methyl-2-oxobutyrate; 2-oxo-3-methylvalerate; 4-methyl-2-oxopentanoate; 5-methylthioadenosine; TAG-extraction; chylomicron; 5-oxoproline; SAH; AICAR; anthranilate; N-carbamoyl-L-aspartate; SMCFA-blood-pool; NEFA blood pool in; (3R)-phytanic acid; VLDL; HDL; LDL; chylomicron remnant; VLDL remnant; HDL remnant; LDL remnant; NEFA blood pool out; CO2; NH3; urate; Na+; HCO3-; H+; zinc; K+; Ca2+; ethanolamine; glycerol; acetate; ornithine; sulfite; phospholipids extracellular pool; methylimidazoleacetic acid; 4-aminobutyrate; dopamine; noradrenaline; 5-hydroxy-L-tryptophan; adrenaline; Fe3+; D-aspartate; D-alanine; ethanol; 5-formyl-THF; PNP; lactose; H2S; 1-methylnicotinamide.

Boundary reactions, extracellular, leaves the system: thiamin-P; thiamin-PPP; heme; dihydroneopterin; biocytin; heparan sulfate proteoglycan; keratan sulfate I; keratan sulfate I, degradation product 1; keratan sulfate II (core 2-linked); keratan sulfate II (core 4-linked); chondroitin sulfate A (GalNAc4S-GlcA) proteoglycan; chondroitin sulfate B - dermatan sulfate (IdoA2S-GalNAc4S) proteoglycan; chondroitin sulfate C (GalNAc6S-GlcA) proteoglycan; chondroitin sulfate D (GlcNAc6S-GlcA2S) proteoglycan; chondroitin sulfate E (GalNAc4,6diS-GlcA) proteoglycan; hyaluronate; hyaluronan biosynthesis, precursor 1; de-Fuc form of PA6; PA6; n2m2nmasn; sialyl-Tn antigen; disialyl-T antigen; estradiol-17beta 3-glucuronide; LPL; sarcosine; acetoacetate; pyruvate; (R)-3-hydroxybutanoate; L-lactate; D-lactate; mannose; xylitol; fructose; galactose; ADP-ribose; nicotinate; retinol; iodide; nitrite; chloride; alpha-tocotrienol; gamma-tocotrienol; ITP; dITP; hemoglobin; ascorbate; hydrogen-cyanide; homoserine; lepidimoide; leukotriene F4; malonate; oxalate; chitin-component; glucosamine; selenate; 2-acetyl-1-alkyl-sn-glycero-3-phosphocholine; 1-organyl-2-lyso-sn-glycero-3-phosphocholine; citrulline; apoC-lys; D-xylose; glycophosphatidylinositol-(GPI)-anchored-protein-precursor; 10-formyl-THF; 10-formyl-THF-glu(5); 10-formyl-THF-glu(6); 10-formyl-THF-glu(7); fatty acid pool; 13-cis-retinoyl-glucuronide; 24R,25-dihyoxyvitamin D2; (24R)-24,25-dihydroxycalciol; 4-nitrocatechol; 25-hydroxyvitamin D2; calcidiol; 2-hydroxybutyrate; 2-methylcitrate; 3,4-dihydroxyphenylethyleneglycol; L-dopa; cGMP; L-3-amino-isobutanoate; D-3-amino-isobutanoate; 4-hydroxy-debrisoquine; 4-hydroxyphenylacetate; isocaproic-aldehyde; 4-hydroxy-tolbutamide; 4-nitrophenyl-sulfate; 4-pyridoxate; 5-alpha-dihydrotestosterone; 5alpha-dihydrotestosterone-glucuronide; 5alpha-dihydrotestosterone-sulfate; pentaglutamyl-folate(DHF); 5-hydroxy-omeprazole; 5-methyl-THF; pentaglutamyl-folate(THF); hexaglutamyl-folate(DHF); 6beta-hydroxytestosterone; hexaglutamyl-folate(THF); heptaglutamyl-folate(DHF); heptaglutamyl-folate(THF); L-arabitol; acetaldehyde; acetone; type III A glycolipid; type IIIAb; N-acetylglucosamine; acetylcholine; sialyl(1,3)-sialyl(2,6)-galactosylgloboside; sialyl(2,3)-sialyl(2,6)-galactosylgloboside; 3,8-LD1; disialylgalactosylgloboside; VI3NeuAc-nLc6Cer; adenine; adenosine; ADP; ADP-ribose-2-phosphate; etiocholan-3alpha-ol-17-one 3-glucuronide; 1-alkyl-2-lysoglycerol-3-phosphocholine; AKG; beta-alanine; aldosterone; AMP; androsterone; androsterone-glucuronide; antipyrine; alpha-pinene-oxide; (+)-alpha-pinene; 20alpha-hydroxy-4-pregnen-3-one; L-arabinose; bilirubin-bisglucuronoside; bilirubin-monoglucuronoside; bilirubin; cAMP; beta-carotene; (-)-trans-carveol; calcitroic acid; cys-gly; cholate; glycocholate; taurocholate; glycochenodeoxycholate; taurochenodeoxycholate; cholesterol; citrate; CMP; CO; coumarin; creatine; cytosine; L-carnitine; cortisol; corticosterone; cytidine.

Boundary reactions, extracellular, leaves the system: deoxycytidine; deoxyadenosine; 5-deoxyadenosine; debrisoquin; deoxyguanosine; dehydroascorbic acid; dehydroepiandrosterone sulfate; dihydrofolate; digalactosylceramidesulfate; deoxyinosine; edaravone; 2,6-dimethylheptanoyl-carnitine; dopamine-3-O-sulfate; deoxyribose; deoxyuridine; aflatoxin B1-exo-8,9-epoxide; ebastine; hydroxylated-ebastine; estradiol-17beta; 16-glucuronide-estriol; estrone-glucuronide; estrone 3-sulfate; formate; III3Fuc-nLc6Cer; Leb Glycolipid; fucacgalfucgalacglcgalgluside heparan sulfate; IV3NeuAc,III3Fuc-nLc4Cer; IV3Neu5Ac,III4Fuc-Lc4Cer; fucfuc132galacglcgal14acglcgalgluside heparan sulfate; fucfucfucgalacglc13galacglcgal14acglcgalgluside heparan sulfate; fucfucfucgalacglcgal14acglcgalgluside heparan sulfate; lacto-N-fucopentaosyl-III-ceramide; fucgalfucgalacglcgalgluside heparan sulfate; fucosyl-galactosylgloboside; 6-deoxy-L-galactose; gal-glcnac-gal-globoside; galfuc12gal14acglcgalgluside heparan sulfate; galgalfucfucgalacglcgalacglcgal14acglcgalgluside heparan sulfate; galgalgalthcrm heparan sulfate; globoside; GD1beta; (5-L-glutamyl)-L-amino acid; GD1c; GDP; betaine; glycerate; GMP; GP1c; GP1calpha; GQ1b; GQ1balpha; guanosine; GT1a; GSSG; GSH; GTP; guanine; H2O2; 4-hydroxy-17beta-estradiol; umbelliferone; 6-hydroxypaclitaxel; IDP; IMP; inosine; cystine; leukotriene A4; leukotriene B4; leukotriene C4; LTD4; leukotriene E4; limonene; maltose; maltotriose; methanol; L-metanephrine; 3-mercaptolactate-cysteine-disulfide; methylglyoxal; NAD+; NADP+; nifedipine; hydroxy-nifedipine; NO; norepinephrine sulfate; O2-; 9-O-acetylated-GD3; 9-O-acetylated-GT3; hydroxide; omeprazole; (1R,2S)-naphthalene 1,2-oxide; [protein]-L-lysine; perillyl alcohol; phenylacetylglutamine; phylloquinone; progesterone; D-proline; prostaglandin D2; prostaglandin E1; prostaglandin E2; prostaglandin F2alpha; pyridoxamine; pyridoxal; ribitol; retinoyl-glucuronide; ribose; D-serine; (S)-3-sulfolactate; sphingosylphosphorylcholine; sphinganine-1-phosphate; sphingosine-1-phosphate; serotonin; starch structure 1; starch structure 2; succinate; sucrose; D-tagatose; taurine; paclitaxel; thiocyanate; THF; thymine; thyroxine; tolbutamide; trehalose; triiodothyronine; 3,5,3-triiodothyronine-4-sulfate; testosterone; testosterone glucuronide; testosterone sulfate; thiosulfate; thromboxane A2; tyramine-O-sulfate; UDP; UMP; uracil; urea; uridine; UTP; vitamin D2; vitamin D3; 12-hydroxydodecanoic acid; 14-hydroxytetradecanoic acid; 16-hydroxyhexadecanoic acid; 19-hydroxytestosterone; galactosylglycerol; maltodecaose; phenylacetylglycine; XTP; itaconate; estriol; etiocholanolone.

Boundary reactions, extracellular, leaves the system: D-ornithine; D-arginine; ADP-glucose; ADP-mannose; D-ribulose; creatinine; glucose-1,6-bisphosphate; hyodeoxycholate; glycodeoxycholate; L-iduronic acid; 4-nitrophenyl-phosphate; 5-L-gamma-glutamyl; agmatine; D-glucitol; G00022; G00032; G00086; N-acetyl-D-mannosamine; orotate; pyridoxal-phosphate; spermine dialdehyde; xanthurenate; homovanillate; G00040; G00079; G00082; G00083; V3(NeuAc)2-Gb5Cer; n5m2masn; coproporphyrin I; coproporphyrin III; gpi_sig; dgpi_prot heparan sulfate; dem2emgacpail_prot heparan sulfate; glcnac-alpha-1,4-core 2; 3-deoxy-D-glycero-D-galacto-2-nonulosonic acid; eumelanin; core 5; core 7; core 8; mem2emgacpail_prot heparan sulfate; 4-hydroxy-all-trans-retinoate; m3gacpail_prot heparan sulfate; spermine; dolichol; glycogen; albumin; propanoate; butyrate; valeric acid; hexanoic acid; heptylic acid; octanoic acid; nonanoic acid; decanoic acid; undecylic acid; 2-phospho-D-glycerate; 5-hydroxyindoleacetate; 3-ureidopropionate; phosphocholine; L-cystathionine; dCMP; dimethylglycine; ethanolamine-phosphate; sn-glycerol-3-PC; glyceraldehyde; guanidinoacetate; homocysteine; isocitrate; 4-hydroxy-2-quinolinecarboxylic acid; L-2-aminoadipate; kynurenine; PEP; quinolinate; xanthosine-5-phosphate; xanthosine; 3-phospho-D-glycerate; 3-hydroxyanthranilate; UDP-glucuronate; 3-hydroxy-L-kynurenine; nicotinate ribonucleotide; orotidine-5-phosphate; sn-glycerol-3-phosphate; argininosuccinate; O-acetylcarnitine; O-propanoylcarnitine; (6Z,9Z)-octadecadienoylcarnitine; octadecenoylcarnitine(5); stearoylcarnitine; L-palmitoylcarnitine; palmitoleoyl-carnitine; 3-Methyl-Thio-Propionate; biomass; chenodiol; LacCer pool; Chylomicron Lipoprotein; steroids; xenobiotics; arachidonate derivatives; 1,2-diacylglycerol-LD-PC pool; N-formyl-L-glutamate; alpha-muricholic acid; beta-muricholic acid; dehydrocholic acid; tauro-alpha-muricholic acid; omega-muricholic acid; taurohyocholic acid; glycohyocholic acid; glycohyodeoxycholic acid; glycodehydrocholic acid; hyocholic acid; tauro-omega-muricholic acid; tauro-beta-muricholic acid; murideoxycholic acid; taurodehydrocholic acid; tauro-hyodeoxycholic acid; 8,9-EET; 12(S)-HPETE; 15(S)-HPETE; 15-keto-prostaglandin F2alpha; 21-hydroxypregnenolone; 2-oxoadipate; 4-hydroxyphenyllactate; 3-hydroxyisobutyrate; hydracrylate; 3-(3-Hydroxy-Phenyl)Propionate Hydroxy Derivative Glucuronide; 3-Methylhistidine; 3-ureidoisobutyrate; 4-acetamidobutanoate; gamma-butyrobetaine; dihydrothymine; 5,6-Dihydrouracil; 5(S)-HPETE; provitamin D3; Acetyl-Glycine; Acetyl-L-Lysine; N-acetylornithine; Acetyl-Threonine; adipic acid; 2-hydroxyadipic acid; SAM; 19-Hydroxyandrost-4-Ene-3,17-Dione; O-Arachidonoyl Ethanolamine; biliverdin; (S)-2-aminobutanoate; N-acetylmethionine; 13(S)-HPODE; 5(S)-HETE; prostaglandin J2; lipoxin A4.

Boundary reactions, extracellular, leaves the system: lipoxin B4; anandamide; 5,6-EET; 11,12-EET; 14,15-EET; 9(10)-EpOME; 12(13)-EpOME; 6-oxo-prostaglandin F1alpha; 5beta-cholestane-3alpha,7alpha,12alpha,24s,25-pentol; 8-Dehydrocholesterol; N-acetyl-L-alanine; N-acetyl-L-asparagine; 3-hydroxyisovaleric acid; 3-O-methyldopa; 6-trans-LTB4; 15(S)-HETrE; (11Z,14Z)-eicosadienoic acid; 15-deoxy-delta-12,14-PGD2; androsterone sulfate; 5,12,20-TriHETE; 15(S)-HEPE; leukotriene B5; 14,15-DiHETE; cortisone; C12:0-Ethanolamide, Didecanoyl Ethanolamide; Dihomo-Gamma-Linolenoyl Ethanolamide; Docosahexaenoyl Ethanolamide; Docosatetraenoyl Ethanolamide (22:4, Delta 7, 10, 13, 16); dodecanedioic acid; (9E)-octadecenoylcarnitine; N-formimino-L-glutamate; methylmalonate; Heptadecanoyl Thanolamide (C17:0); Hexadecenoyl Ethanolamide, C16:1-Ethanolamide (Delta 9); Hexadecanediocacid; homogentisate; homocarnosine; Homocitrulline; hexanoyl-CoA; 20-COOH-LTB4; 20-OH-LTB4; Linoleoyl Ethanolamide; linoleic-carnitine; L-pipecolate; lathosterol; 1-Arachidonoyl Glycerol; 1-Linoleoylglycerol; 1-Oleoylglycerol; 1-Palmitoylglycerol; 1-Stearoylglycerol; (R)-mevalonate; inositol-1-phosphate; N-acetyl-L-aspartate; N-(omega)-hydroxyarginine; Oleoyl Ethanolamide; 1-Arachidonoylglycerophosphoinositol; 1-Palmitoylglycerophosphoinositol; 1-Stearoylglycerophosphoinositol; 2-Linoleoylglycerophosphocholine; 2-Oleoylglycerophosphocholine; 2-Palmitoylglycerophosphocholine; 2-Stearoylglycerophosphocholine; 1-Arachidonoyl-Glycero-3-Phosphocholine; 1-Docosahexaenoylglycerophosphocholine; 1-Eicosadienoylglycerophosphocholine (Delta 11,14); 1-Eicosatrienoylglycerophosphocholine (Delta 11, 14, 17); 1-Heptadecanoylglycerophosphocholine; 1-Linoleoylglycerophosphocholine (Delta 9,12); 1-Myristoylglycerophosphocholine; 1-Pentadecanoylglycerophosphocholine, Sn1-Lpc (15:0); 1-Octadeca-Trienoylglycerophosphocholine, Sn1-Lpc (18:3, Delta 9, 12, 15); 1-Octadeca-Trienoylglycerophosphocholine, Sn1-Lpc (18:3, Delta 6, 9, 12); 1-Nonadecanoylglycerophosphocholine, Sn1-Lpc (19:0); 1-Eicosenoylglycerophosphocholine (Delta 11) ,Sn1-Lpc (20:1); 1-Dihomo-Linolenoylglycerophosphocholine (20:3, Delta 8, 11, 14), Lysopc A C20:3; 1-Eicosatetraenoylglycerophosphocholine (Delta 8, 11, 14, 17), Sn1-Lpc (20:4); 1-Eicosapentenoylglycerophosphocholine (Delta 5, 8, 11, 14, 17), Sn1-Lpc (20:5); 1-Docosatetraenoylglycerophosphocholine (Delta 7, 10, 13, 16), Sn1-Lpc (22:4); 1-Docosapentenoylglycerophosphocholine (Delta 7, 10, 13, 16, 19), Sn1-Lpc (22:5)-W3; 1-Docosapentenoylglycerophosphocholine (Delta 4, 7, 10, 13, 16), Sn1-Lpc (22:5)-W6; 1-Docosahexenoylglycerophosphocholine (Delta 4, 7, 10, 13, 16, 19), Sn1-Lpc (22:6); 1-Lignocericylglycerophosphocholine (24:0), Lysopc A C24; Lysopc A C26:1 (Delta 5); Lysopc A C28:0; Lysopc A C28:1 (Delta 5); 1-Oleoylglycerophosphocholine (Delta 9); 1-Palmitoylglycerophosphocholine; 1-Palmitoleoylglycerophosphocholine (Delta 9); 1-Stearoylglycerophosphocholine; L-hydroxylysine; 1-Didecanoylglycerophosphoethanolamine (C12:0 Pe); 1-Tridecanoylglycerophosphoethanolamine (C13:0 Pe); 1-Myristoylglycerophosphoethanolamine (C14:0 Pe); 1-Pentadecanoylglycerophosphoethanolamine (C15:0 Pe); 1-Hexadecenoylglycerophosphoethanolamine (C16:1 Pe, Delta 9); 1-Heptadecanoylglycerophosphoethanolamine (C17:0 Pe); 1-Eicosatrienoylglycerophosphoethanolamine (Delta 11, 14, 17), Lpe (20:3); 1-Docosatetraenoyglycerophosphoethanolamine (22:4, Delta 7, 10, 13, 16); 1-Docosahexenoylglyceroethanolamine (Delta 4, 7, 10, 13, 16, 19), Lpe (22:6); 2-Linoleoylglycerophosphoethanolamine; 1-Arachidonoyl-Sn-Glycero-3-Phosphoethanolamine; 1-Dihomo-Linolenoylglycerophosphoethanolamine (20:3, Delta 8, 11, 14); 1-Linoleoylglycerophosphoethanolamine (Delta 9,12); Pentadecanoyl Thanolamide (C15:0); 1-Oleoylglycerophosphoethanolamine (Delta 9); 1-Palmitoylglycerophosphoethanolamine; 1-Stearoylglycerophosphoethanolamine; Palmitoylethanolamide; saccharopine; sebacic acid; Sm (D18:0/24:1), Sphingomyelin; Sm (D18:1/14:0), Sphingomyelin; Sm (D18:1/15:0), Sphingomyelin; Sm (D18:1/16:0), Sphingomyelin; Sm (D18:1/16:1), Sphingomyelin; Sm (D18:1/17:0), Sphingomyelin; Sm (D18:1/18:0), Sphingomyelin; Sm (D18:1/18:1), Sphingomyelin; Sm (D18:1/20:0), Sphingomyelin; Sm (D18:1/20:1), Sphingomyelin; Sm (D18:1/21:0), Sphingomyelin; Sm (D18:1/22:0), Sphingomyelin; Sm (D18:1/22:1), Sphingomyelin; Sm (D18:1/23:0), Sphingomyelin; Sm (D18:0/24:0), Sphingomyelin; Sm (D18:0/25:0), Sphingomyelin; Stearoyl Ethanolamide; suberic acid; cia-5,8, tetradecadienoic acid; C14:0-Ethanolamide, Tetradecanoyl Ethanolamide; threonate; N6,N6,N6-trimethyl-L-lysine; Tridecanoyl Thanolamide (C13:0); tetradecenoylcarnitine(5); thromboxane B2; urocanate; 20-HETE; 1-Vaccenoyl-Cholesterol, Cholesterol-Ester (18:1, Delta 11); 1-Linoleoyl-Cholesterol, Cholesterol-Ester (18:2, Delta 9, 12); 1-Gamma-Linolenoyl-Cholesterol, Cholesterol-Ester (18:3, Delta 6, 9, 12); Cholesteryl Arachidonate, Cholesterol-Ester (20:4, Delta 5,8,11,14); cholesteryl (5Z,8Z,11Z,14Z,17Z)-eicosapentaenoate; Cholesteryl Docosahexanoate, Cholesterol-Ester (22:6, Delta 4,7,10,13,16,19); Acetyl Isoleucine (Chemspider Id: 9964364); N-Acetylleucine; Acetylhomoserine; 3-(3-Hydroxy-Phenyl)Propionate; 3-methoxytyramine; 5-aminolevulinate; D-Arabitol.